# Metabolic pathways - Alteromonas stellipolaris LMG 21856 (part 8 of 8)
KEGG pathway asp01100
Organism: Alteromonas stellipolaris LMG 21856 (Prokaryotes > Bacteria > other Gammaproteobacteria > Alteromonas)
Projected from a reference pathway through KEGG orthologs, so not all of it need apply to this organism.

Further reactions
- Phosphatidylglycerophosphate <=> Phosphatidylglycerol. Phosphatidylglycerophosphate + H2O <=> Phosphatidylglycerol + Orthophosphate (R02029, EC 3.1.3.27). Catalysed by phosphatidylglycerophosphatase A: AOR13_879.
- D-Glucose 6-phosphate <=> D-Glucose. ATP + D-Glucose <=> ADP + D-Glucose 6-phosphate (R00299, EC 2.7.1.2). Catalysed by glucokinase: AOR13_1161.
- D-Glucose 6-phosphate <=> D-Fructose 6-phosphate (R00771, EC 5.3.1.9). Catalysed by glucose-6-phosphate isomerase: AOR13_381.
- D-Ornithine <=> 5-Amino-2-oxopentanoic acid. D-Ornithine + H2O + Oxygen <=> 5-Amino-2-oxopentanoic acid + Ammonia + Hydrogen peroxide (R02457, EC 1.4.3.3). Catalysed by D-amino-acid oxidase: AOR13_1084.
- D-Ornithine <=> 5-Amino-2-oxopentanoic acid. D-Ornithine + 2-Oxo acid <=> 5-Amino-2-oxopentanoic acid + D-Amino acid (R02459, EC 2.6.1.21). Catalysed by D-alanine transaminase: AOR13_1707.
- Lactosylceramide <=> Glucosylceramide. Lactosylceramide + H2O <=> Glucosylceramide + D-Galactose (R03355, EC 3.2.1.23). Catalysed by beta-galactosidase: AOR13_3218.
- Glutathione <=> Cys-Gly. Glutathione + H2O <=> Cys-Gly + L-Glutamate (R00494, EC 3.4.19.13). Catalysed by gamma-glutamyltranspeptidase / glutathione hydrolase: AOR13_1676, AOR13_3019, AOR13_3129.
- Cys-Gly <=> Glycine + L-Cysteine. Cys-Gly + H2O <=> L-Cysteine + Glycine (R00899, EC 3.4.11.1, 3.4.11.2). Catalysed by leucyl aminopeptidase: AOR13_201, AOR13_261; aminopeptidase N: AOR13_1508.
- Glutathione <=> (5-L-Glutamyl)-L-amino acid. Glutathione + L-Amino acid <=> Cys-Gly + (5-L-Glutamyl)-L-amino acid (R01262, EC 2.3.2.2). Catalysed by gamma-glutamyltranspeptidase / glutathione hydrolase: AOR13_1676, AOR13_3019, AOR13_3129.
- Glutathione <=> R-S-Glutathione. RX + Glutathione <=> Halide + R-S-Glutathione (R03522, EC 2.5.1.18). Catalysed by glutathione S-transferase: AOR13_1871, AOR13_3316, AOR13_3548, AOR13_384, AOR13_627.
- R-S-Glutathione <=> R-S-Cysteinylglycine. R-S-Glutathione + H2O <=> R-S-Cysteinylglycine + L-Glutamate (R03916, EC 2.3.2.2). Catalysed by gamma-glutamyltranspeptidase / glutathione hydrolase: AOR13_1676, AOR13_3019, AOR13_3129.
- R-S-Cysteinylglycine <=> S-Substituted L-cysteine. R-S-Cysteinylglycine + H2O <=> S-Substituted L-cysteine + Glycine (R04951, EC 3.4.11.1, 3.4.11.2). Catalysed by leucyl aminopeptidase: AOR13_201, AOR13_261; aminopeptidase N: AOR13_1508.
- Glutathione disulfide <=> Glutathione. 2 Glutathione + NADP+ <=> Glutathione disulfide + NADPH + H+ (R00115, EC 1.8.1.7). Catalysed by glutathione reductase (NADPH): AOR13_3982.
- Glutathione disulfide <=> Glutathione. Hydrogen peroxide + 2 Glutathione <=> Glutathione disulfide + 2 H2O (R00274, EC 1.11.1.9). Catalysed by glutathione peroxidase: AOR13_1438.
- Glutathione disulfide <=> Glutathione. 2 Glutathione + ROOH <=> Glutathione disulfide + H2O + ROH (R12578, EC 1.11.1.27). Catalysed by glutathione-dependent peroxiredoxin: AOR13_411; glutaredoxin/glutathione-dependent peroxiredoxin: AOR13_3347.
- Peptide <=> L-Proline. Peptide + H2O <=> L-Proline + Peptide (R00135, EC 3.4.11.5). Catalysed by proline iminopeptidase: AOR13_3959.
- 4-Carboxy-4-hydroxy-2-oxoadipate <=> Oxaloacetate. 4-Carboxy-4-hydroxy-2-oxoadipate <=> Oxaloacetate + Pyruvate (R00350, EC 4.1.3.17). Catalysed by 4-hydroxy-4-methyl-2-oxoglutarate aldolase: AOR13_3899.
- 4-Hydroxy-2-oxoglutarate <=> Glyoxylate. 4-Hydroxy-2-oxoglutarate <=> Pyruvate + Glyoxylate (R00470, EC 4.1.3.42). Catalysed by 2-dehydro-3-deoxyphosphogluconate aldolase / (4S)-4-hydroxy-2-oxoglutarate aldolase: AOR13_1162, AOR13_154.
- L-Asparagine <=> L-Aspartate. L-Asparagine + H2O <=> L-Aspartate + Ammonia (R00485, EC 3.5.1.1). Catalysed by L-asparaginase: AOR13_1775.
- L-Asparagine <=> L-Aspartate. ATP + L-Aspartate + L-Glutamine + H2O <=> AMP + Diphosphate + L-Asparagine + L-Glutamate (R00578, EC 6.3.5.4). Catalysed by asparagine synthase (glutamine-hydrolysing): AOR13_2296.
- ITP <=> IDP. ITP + H2O <=> IDP + Orthophosphate (R00719, EC 3.6.1.73). Catalysed by inosine/xanthosine triphosphatase: AOR13_3645.
- ITP <=> IMP. ITP + H2O <=> IMP + Diphosphate (R00720, EC 3.6.1.66). Catalysed by XTP/dITP diphosphohydrolase: AOR13_2617; nucleoside triphosphate diphosphatase: AOR13_2757.
- ITP <=> IDP. ATP + IDP <=> ADP + ITP (R00722, EC 2.7.4.6). Catalysed by nucleoside-diphosphate kinase: AOR13_784.
- Ethanol <=> Acetaldehyde. Ethanol + NADP+ <=> Acetaldehyde + NADPH + H+ (R00746, EC 1.1.1.2). Catalysed by alcohol/geraniol dehydrogenase (NADP+): AOR13_2054.
- Ethanol <=> Acetaldehyde. Ethanol + NAD+ <=> Acetaldehyde + NADH + H+ (R00754, EC 1.1.1.1). Catalysed by S-(hydroxymethyl)glutathione dehydrogenase / alcohol dehydrogenase: AOR13_374.
- Mannitol <=> D-Fructose. Mannitol + NAD+ <=> D-Fructose + NADH + H+ (R00868, EC 1.1.1.67). Catalysed by mannitol 2-dehydrogenase: AOR13_1289.
- D-Ribose <=> D-Ribose 5-phosphate. ATP + D-Ribose <=> ADP + D-Ribose 5-phosphate (R01051, EC 2.7.1.15). Catalysed by ribokinase: AOR13_467.
- ADP-ribose <=> D-Ribose 5-phosphate. ADP-ribose + H2O <=> AMP + D-Ribose 5-phosphate (R01054, EC 3.6.1.13, 3.6.1.-). Catalysed by ADP-ribose diphosphatase: AOR13_2878; ADP compounds hydrolase: AOR13_3643.
- O-Acetyl-L-homoserine <=> L-Homocysteine. O-Acetyl-L-homoserine + Hydrogen sulfide <=> L-Homocysteine + Acetate (R01287, EC 2.5.1.49). Catalysed by O-acetylhomoserine (thiol)-lyase: AOR13_1682, AOR13_2255.
- D-Xylose <=> D-Xylulose (R01432, EC 5.3.1.5). Catalysed by xylose isomerase: AOR13_2672.
- Cob(I)alamin <=> Cobamide coenzyme. ATP + Cob(I)alamin <=> Triphosphate + Cobamide coenzyme (R01492, EC 2.5.1.17). Catalysed by cob(I)alamin adenosyltransferase: AOR13_1937.
- Deoxycytidine <=> dCMP. dCMP + H2O <=> Deoxycytidine + Orthophosphate (R01664, EC 3.1.3.5, 3.1.3.89). Catalysed by 5'/3'-nucleotidase: AOR13_2958; 5'-deoxynucleotidase: AOR13_1182, AOR13_1718.
- Deoxycytidine <=> dCMP. ATP + Deoxycytidine <=> ADP + dCMP (R01666, EC 2.7.1.74). Catalysed by deoxyadenosine/deoxycytidine kinase: AOR13_348.
- Pyridoxal <=> Pyridoxamine. Pyridoxamine + H2O + Oxygen <=> Pyridoxal + Ammonia + Hydrogen peroxide (R01710, EC 1.4.3.5). Catalysed by pyridoxamine 5'-phosphate oxidase: AOR13_1845, AOR13_862.
- Pyridoxal <=> Pyridoxine. Pyridoxine + Oxygen <=> Pyridoxal + Hydrogen peroxide (R01711, EC 1.4.3.5). Catalysed by pyridoxamine 5'-phosphate oxidase: AOR13_1845, AOR13_862.
- (R)-S-Lactoylglutathione <=> (R)-Lactate. (R)-S-Lactoylglutathione + H2O <=> Glutathione + (R)-Lactate (R01736, EC 3.1.2.6). Catalysed by hydroxyacylglutathione hydrolase: AOR13_1062, AOR13_72.
- O-Acetyl-L-homoserine <=> L-Homoserine. Acetyl-CoA + L-Homoserine <=> CoA + O-Acetyl-L-homoserine (R01776, EC 2.3.1.31). Catalysed by homoserine O-acetyltransferase/O-succinyltransferase: AOR13_2099; homoserine O-succinyltransferase/O-acetyltransferase: AOR13_2434.
- D-Glucosamine <=> D-Glucosamine 6-phosphate. ATP + D-Glucosamine <=> ADP + D-Glucosamine 6-phosphate (R01961, EC 2.7.1.8). Catalysed by glucosamine kinase: AOR13_2654.
- O-Acetyl-L-homoserine <=> L-Homocysteine. O-Acetyl-L-homoserine + Thiosulfate + Thioredoxin + H+ <=> L-Homocysteine + Sulfite + Thioredoxin disulfide + Acetate (R02026). Catalysed by O-acetylhomoserine (thiol)-lyase: AOR13_1682, AOR13_2255.
- Imidazole-4-acetaldehyde <=> Imidazole-4-acetate. Imidazole-4-acetaldehyde + NAD+ + H2O <=> Imidazole-4-acetate + NADH + H+ (R04065, EC 1.2.1.3). Catalysed by aldehyde dehydrogenase (NAD+): AOR13_3022.
- (S)-Lactaldehyde <=> (S)-Lactate. (S)-Lactaldehyde + NAD+ + H2O <=> (S)-Lactate + NADH + H+ (R01446, EC 1.2.1.22). Catalysed by lactaldehyde dehydrogenase / glycolaldehyde dehydrogenase: AOR13_2924, AOR13_3404.
- Arachidonate <=> Phosphatidylcholine. Phosphatidylcholine + H2O <=> 1-Acyl-sn-glycero-3-phosphocholine + Arachidonate (R01317, EC 3.1.1.4). Catalysed by phospholipase A1/A2: AOR13_798; TAG lipase / steryl ester hydrolase / phospholipase A2 / LPA acyltransferase: AOR13_986.
- Nicotinamide-beta-riboside <=> Nicotinamide D-ribonucleotide. Nicotinamide D-ribonucleotide + H2O <=> Nicotinamide-beta-riboside + Orthophosphate (R02323, EC 3.1.3.5). Catalysed by 5'/3'-nucleotidase: AOR13_2958.
- Nicotinamide D-ribonucleotide <=> NAD+. NAD+ + H2O <=> AMP + Nicotinamide D-ribonucleotide (R00103, EC 3.6.1.22, 3.6.1.9). Catalysed by NAD+ diphosphatase: AOR13_3845; nucleoside triphosphate diphosphatase: AOR13_2757.
- Nicotinamide D-ribonucleotide <=> NAD+. ATP + Nicotinamide D-ribonucleotide <=> Diphosphate + NAD+ (R00137, EC 2.7.7.18). Catalysed by nicotinate-nucleotide adenylyltransferase: AOR13_1764.
- Nicotinamide D-ribonucleotide <=> Nicotinate D-ribonucleotide. Nicotinamide D-ribonucleotide + H2O <=> Nicotinate D-ribonucleotide + Ammonia (R02322, EC 3.5.1.42). Catalysed by nicotinamide-nucleotide amidase: AOR13_2600.
- Deoxycytidine <=> Deoxyuridine. Deoxycytidine + H2O <=> Deoxyuridine + Ammonia (R02485, EC 3.5.4.5). Catalysed by cytidine deaminase: AOR13_1380.
- Deoxyuridine <=> dUMP. ATP + Deoxyuridine <=> ADP + dUMP (R02099, EC 2.7.1.21). Catalysed by thymidine kinase: AOR13_701.
- Deoxyuridine <=> dUMP. dUMP + H2O <=> Deoxyuridine + Orthophosphate (R02102, EC 3.1.3.5, 3.1.3.89). Catalysed by 5'/3'-nucleotidase: AOR13_2958; 5'-deoxynucleotidase: AOR13_1182, AOR13_1718.
- (R)-S-Lactoylglutathione <=> Methylglyoxal. (R)-S-Lactoylglutathione <=> Glutathione + Methylglyoxal (R02530, EC 4.4.1.5). Catalysed by lactoylglutathione lyase: AOR13_1467, AOR13_2323, AOR13_635.
- beta-D-Fructose 6-phosphate <=> alpha-D-Glucose 6-phosphate. alpha-D-Glucose 6-phosphate <=> beta-D-Fructose 6-phosphate (R02740, EC 5.3.1.9). Catalysed by glucose-6-phosphate isomerase: AOR13_381.
- 2-Deoxy-D-ribose 5-phosphate <=> Deoxyribose. 2-Deoxy-D-ribose 5-phosphate + ADP <=> Deoxyribose + ATP (R02750, EC 2.7.1.15). Catalysed by ribokinase: AOR13_467.
- 3-Oxoacyl-[acyl-carrier protein] <=> (3R)-3-Hydroxyacyl-[acyl-carrier protein]. (3R)-3-Hydroxyacyl-[acyl-carrier protein] + NADP+ <=> 3-Oxoacyl-[acyl-carrier protein] + NADPH + H+ (R02767, EC 1.1.1.100). Catalysed by 3-oxoacyl-[acyl-carrier protein] reductase: AOR13_173, AOR13_1822, AOR13_1853, AOR13_2474, AOR13_673.
- (3R)-3-Hydroxyacyl-[acyl-carrier protein] <=> trans-2,3-Dehydroacyl-[acyl-carrier protein]. (3R)-3-Hydroxyacyl-[acyl-carrier protein] <=> trans-2,3-Dehydroacyl-[acyl-carrier protein] + H2O (R10208, EC 4.2.1.59). Catalysed by 3-hydroxyacyl-[acyl-carrier protein] dehydratase / trans-2-decenoyl-[acyl-carrier protein] isomerase: AOR13_1521; 3-hydroxyacyl-[acyl-carrier-protein] dehydratase: AOR13_2537.
- UDP-N-acetylmuramoyl-L-alanine <=> UDP-N-acetylmuramoyl-L-alanyl-D-glutamate. ATP + UDP-N-acetylmuramoyl-L-alanine + D-Glutamate <=> ADP + Orthophosphate + UDP-N-acetylmuramoyl-L-alanyl-D-glutamate (R02783, EC 6.3.2.9). Catalysed by UDP-N-acetylmuramoylalanine--D-glutamate ligase: AOR13_426.
- UDP-N-acetylmuramoyl-L-alanyl-gamma-D-glutamyl-L-lysine <=> UDPMurNAc(oyl-L-Ala-D-gamma-Glu-L-Lys-D-Ala-D-Ala). ATP + UDP-N-acetylmuramoyl-L-alanyl-gamma-D-glutamyl-L-lysine + D-Alanyl-D-alanine <=> ADP + Orthophosphate + UDPMurNAc(oyl-L-Ala-D-gamma-Glu-L-Lys-D-Ala-D-Ala) (R04573, EC 6.3.2.10). Catalysed by UDP-N-acetylmuramoyl-tripeptide--D-alanyl-D-alanine ligase: AOR13_424.
- UDPMurNAc(oyl-L-Ala-D-gamma-Glu-L-Lys-D-Ala-D-Ala) <=> MurAc(oyl-L-Ala-D-gamma-Glu-L-Lys-D-Ala-D-Ala)-diphospho-undecaprenol. UDPMurNAc(oyl-L-Ala-D-gamma-Glu-L-Lys-D-Ala-D-Ala) + di-trans,poly-cis-Undecaprenyl phosphate <=> UMP + MurAc(oyl-L-Ala-D-gamma-Glu-L-Lys-D-Ala-D-Ala)-diphospho-undecaprenol (R05629, EC 2.7.8.13). Catalysed by phospho-N-acetylmuramoyl-pentapeptide-transferase: AOR13_425.
- MurAc(oyl-L-Ala-D-gamma-Glu-L-Lys-D-Ala-D-Ala)-diphospho-undecaprenol <=> Undecaprenyl-diphospho-N-acetylmuramoyl-(N-acetylglucosamine)-L-alanyl-gamma-D-glutamyl-L-lysyl-D-alanyl-D-alanine. MurAc(oyl-L-Ala-D-gamma-Glu-L-Lys-D-Ala-D-Ala)-diphospho-undecaprenol + UDP-N-acetyl-alpha-D-glucosamine <=> Undecaprenyl-diphospho-N-acetylmuramoyl-(N-acetylglucosamine)-L-alanyl-gamma-D-glutamyl-L-lysyl-D-alanyl-D-alanine + UDP (R05662, EC 2.4.1.227). Catalysed by UDP-N-acetylglucosamine--N-acetylmuramyl-(pentapeptide) pyrophosphoryl-undecaprenol N-acetylglucosamine transferase: AOR13_428.
- XTP <=> Xanthosine 5'-phosphate. XTP + H2O <=> Xanthosine 5'-phosphate + Diphosphate (R02720, EC 3.6.1.66). Catalysed by XTP/dITP diphosphohydrolase: AOR13_2617.
- Pantetheine <=> Pantetheine 4'-phosphate. ATP + Pantetheine <=> ADP + Pantetheine 4'-phosphate (R02971, EC 2.7.1.33). Catalysed by type III pantothenate kinase: AOR13_4.
- Leukotriene B4 <=> Leukotriene A4. Leukotriene A4 + H2O <=> Leukotriene B4 (R03057, EC 3.3.2.6). Catalysed by leukotriene-A4 hydrolase: AOR13_2662.
- N-Formyl-L-aspartate <=> L-Aspartate. N-Formyl-L-aspartate + H2O <=> Formate + L-Aspartate (R00526, EC 3.5.1.15). Catalysed by aspartoacylase: AOR13_436.
- UDP-N-acetylmuramoyl-L-alanine <=> UDP-N-acetylmuramate. ATP + UDP-N-acetylmuramate + L-Alanine <=> ADP + Orthophosphate + UDP-N-acetylmuramoyl-L-alanine (R03193, EC 6.3.2.8). Catalysed by UDP-N-acetylmuramate--alanine ligase: AOR13_429.
- 4-Trimethylammoniobutanal <=> 4-Trimethylammoniobutanoate. 4-Trimethylammoniobutanal + NAD+ + H2O <=> 4-Trimethylammoniobutanoate + NADH + H+ (R03283, EC 1.2.1.3). Catalysed by aldehyde dehydrogenase (NAD+): AOR13_3022.
- 4-Trimethylammoniobutanoate <=> Carnitine. 4-Trimethylammoniobutanoate + 2-Oxoglutarate + Oxygen <=> Carnitine + Succinate + CO2 (R02397, EC 1.14.11.1). Catalysed by gamma-butyrobetaine dioxygenase: AOR13_2361.
- 3'-AMP <=> Adenosine. 3'-AMP + H2O <=> Adenosine + Orthophosphate (R01562, EC 3.1.3.6). Catalysed by 5'/3'-nucleotidase: AOR13_2958.
- 3'-UMP <=> Uridine. 3'-UMP + H2O <=> Uridine + Orthophosphate (R01877, EC 3.1.3.6). Catalysed by 5'/3'-nucleotidase: AOR13_2958.
- Cyanate <=> Carbamate. Cyanate + H+ + HCO3- <=> CO2 + Carbamate (R03546, EC 4.2.1.104). Catalysed by cyanate lyase: AOR13_2035.
- Carbamate <=> Carbamoyl phosphate. ATP + Carbamate <=> ADP + Carbamoyl phosphate (R01395, EC 6.3.5.5). Catalysed by carbamoyl-phosphate synthase large subunit: AOR13_2084; carbamoyl-phosphate synthase small subunit: AOR13_2085.
- L-Selenocysteine <=> L-Alanine + Hydrogen selenide. L-Selenocysteine + Reduced acceptor <=> Hydrogen selenide + L-Alanine + Acceptor (R03599, EC 4.4.1.16). Catalysed by cysteine desulfurase / selenocysteine lyase: AOR13_780.
- Linoleate <=> Phosphatidylcholine. Phosphatidylcholine + H2O <=> 1-Acyl-sn-glycero-3-phosphocholine + Linoleate (R07064, EC 3.1.1.4). Catalysed by phospholipase A1/A2: AOR13_798; TAG lipase / steryl ester hydrolase / phospholipase A2 / LPA acyltransferase: AOR13_986.
- Glutaminyl-tRNA <=> L-Glutamine. ATP + L-Glutamine + tRNA(Gln) <=> AMP + Diphosphate + Glutaminyl-tRNA (R03652, EC 6.1.1.18). Catalysed by glutaminyl-tRNA synthetase: AOR13_1425.
- Phylloquinone <=> Phylloquinol. Phylloquinone + NADH + H+ <=> Phylloquinol + NAD+ (R03816, EC 1.6.5.2). Catalysed by NAD(P)H dehydrogenase (quinone): AOR13_1654.
- 3'-CMP <=> Cytidine. 3'-CMP + H2O <=> Cytidine + Orthophosphate (R02370, EC 3.1.3.6). Catalysed by 5'/3'-nucleotidase: AOR13_2958.
- 3-Hydroxyisovaleryl-CoA <=> 3-Methylcrotonyl-CoA. 3-Hydroxyisovaleryl-CoA <=> 3-Methylcrotonyl-CoA + H2O (R04137, EC 4.2.1.17). Catalysed by 3-hydroxyacyl-CoA dehydrogenase / enoyl-CoA hydratase / 3-hydroxybutyryl-CoA epimerase: AOR13_2274; 3-hydroxyacyl-CoA dehydrogenase / enoyl-CoA hydratase / 3-hydroxybutyryl-CoA epimerase / enoyl-CoA isomerase: AOR13_2977.
- alpha-D-Galactosyl-(1->4)-beta-D-galactosyl-(1->4)-beta-D-glucosyl-(1<->1)-ceramide <=> Lactosylceramide. alpha-D-Galactosyl-(1->4)-beta-D-galactosyl-(1->4)-beta-D-glucosyl-(1<->1)-ceramide + H2O <=> D-Galactose + Lactosylceramide (R03618, EC 3.2.1.22). Catalysed by alpha-galactosidase: AOR13_3255.
- (2S,3S)-3-Hydroxy-2-methylbutanoyl-CoA <=> 2-Methylacetoacetyl-CoA. (2S,3S)-3-Hydroxy-2-methylbutanoyl-CoA + NAD+ <=> 2-Methylacetoacetyl-CoA + NADH + H+ (R04203, EC 1.1.1.35). Catalysed by 3-hydroxyacyl-CoA dehydrogenase / enoyl-CoA hydratase / 3-hydroxybutyryl-CoA epimerase: AOR13_2274; 3-hydroxyacyl-CoA dehydrogenase / enoyl-CoA hydratase / 3-hydroxybutyryl-CoA epimerase / enoyl-CoA isomerase: AOR13_2977.
- (2S,3S)-3-Hydroxy-2-methylbutanoyl-CoA <=> 2-Methylbut-2-enoyl-CoA. (2S,3S)-3-Hydroxy-2-methylbutanoyl-CoA <=> 2-Methylbut-2-enoyl-CoA + H2O (R04204, EC 4.2.1.17). Catalysed by 3-hydroxyacyl-CoA dehydrogenase / enoyl-CoA hydratase / 3-hydroxybutyryl-CoA epimerase: AOR13_2274; 3-hydroxyacyl-CoA dehydrogenase / enoyl-CoA hydratase / 3-hydroxybutyryl-CoA epimerase / enoyl-CoA isomerase: AOR13_2977.
- 2-Methylbut-2-enoyl-CoA <=> (S)-2-Methylbutanoyl-CoA. (S)-2-Methylbutanoyl-CoA + Acceptor <=> 2-Methylbut-2-enoyl-CoA + Reduced acceptor (R03172, EC 1.3.8.7). Catalysed by acyl-CoA dehydrogenase: AOR13_1274, AOR13_3389.
- O-1-Alk-1-enyl-2-acyl-sn-glycero-3-phosphoethanolamine <=> 2-Acyl-1-(1-alkenyl)-sn-glycero-3-phosphate. O-1-Alk-1-enyl-2-acyl-sn-glycero-3-phosphoethanolamine + H2O <=> 2-Acyl-1-(1-alkenyl)-sn-glycero-3-phosphate + Ethanolamine (R07385, EC 3.1.4.4). Catalysed by phospholipase D1/2: AOR13_146.
- Phenylpropanoate <=> cis-3-(Carboxy-ethyl)-3,5-cyclo-hexadiene-1,2-diol. Phenylpropanoate + Oxygen + NADH + H+ <=> cis-3-(Carboxy-ethyl)-3,5-cyclo-hexadiene-1,2-diol + NAD+ (R06782, EC 1.14.12.19). Catalysed by 3-phenylpropionate/trans-cinnamate dioxygenase ferredoxin reductase component: AOR13_2913.
- 5-Hydroxyindoleacetaldehyde <=> 5-Hydroxyindoleacetate. 5-Hydroxyindoleacetaldehyde + NAD+ + H2O <=> 5-Hydroxyindoleacetate + H+ + NADH (R04903, EC 1.2.1.3). Catalysed by aldehyde dehydrogenase (NAD+): AOR13_3022.
- L-Selenocystathionine <=> Selenohomocysteine. L-Selenocystathionine + H2O <=> Selenohomocysteine + Ammonia + Pyruvate (R04941, EC 4.4.1.13). Catalysed by cysteine-S-conjugate beta-lyase: AOR13_1577, AOR13_279.
- Selenohomocysteine <=> L-Selenomethionine. Selenohomocysteine + 5-Methyltetrahydropteroyltri-L-glutamate <=> L-Selenomethionine + Tetrahydropteroyltri-L-glutamate (R09365, EC 2.1.1.13, 2.1.1.14). Catalysed by 5-methyltetrahydrofolate--homocysteine methyltransferase: AOR13_2432; 5-methyltetrahydropteroyltriglutamate--homocysteine methyltransferase: AOR13_1728.
- L-Selenomethionine <=> Selenomethionyl-tRNA(Met). ATP + L-Selenomethionine + tRNA(Met) <=> AMP + Diphosphate + Selenomethionyl-tRNA(Met) (R04773, EC 6.1.1.10). Catalysed by methionyl-tRNA synthetase: AOR13_1064.
- Guanosine 3'-phosphate <=> Guanosine. Guanosine 3'-phosphate + H2O <=> Guanosine + Orthophosphate (R02148, EC 3.1.3.6). Catalysed by 5'/3'-nucleotidase: AOR13_2958.
- Ethanol <=> Acetaldehyde. Ethanol + 2 Ferricytochrome c <=> 2 Ferrocytochrome c + Acetaldehyde + 2 H+ (R05198, EC 1.1.2.8). Catalysed by alcohol dehydrogenase (cytochrome c): AOR13_207.
- trans-3-Chloroacrylic acid <=> trans-3-Chloroallyl aldehyde. trans-3-Chloroallyl aldehyde + H2O <=> trans-3-Chloroacrylic acid + 2 H+ (R05237, EC 1.2.1.3). Catalysed by aldehyde dehydrogenase (NAD+): AOR13_3022.
- trans-3-Chloroallyl aldehyde <=> trans-3-Chloro-2-propene-1-ol. trans-3-Chloro-2-propene-1-ol + NAD+ <=> trans-3-Chloroallyl aldehyde + NADH + H+ (R05233, EC 1.1.1.1). Catalysed by S-(hydroxymethyl)glutathione dehydrogenase / alcohol dehydrogenase: AOR13_374.
- trans-3-Chloro-2-propene-1-ol <=> trans-1,3-Dichloropropene. trans-1,3-Dichloropropene + H2O <=> trans-3-Chloro-2-propene-1-ol + Hydrochloric acid (R05367, EC 3.8.1.5). Catalysed by haloalkane dehalogenase: AOR13_1280.
- cis-3-Chloroacrylic acid <=> cis-3-Chloroallyl aldehyde. cis-3-Chloroallyl aldehyde + H2O <=> cis-3-Chloroacrylic acid + 2 H+ (R05238, EC 1.2.1.3). Catalysed by aldehyde dehydrogenase (NAD+): AOR13_3022.
- cis-3-Chloroallyl aldehyde <=> cis-3-Chloro-2-propene-1-ol. cis-3-Chloro-2-propene-1-ol + NAD+ <=> cis-3-Chloroallyl aldehyde + NADH + H+ (R05234, EC 1.1.1.1). Catalysed by S-(hydroxymethyl)glutathione dehydrogenase / alcohol dehydrogenase: AOR13_374.
- cis-3-Chloro-2-propene-1-ol <=> cis-1,3-Dichloropropene. cis-1,3-Dichloropropene + H2O <=> cis-3-Chloro-2-propene-1-ol + Hydrochloric acid (R05368, EC 3.8.1.5). Catalysed by haloalkane dehalogenase: AOR13_1280.
- Chloroacetic acid <=> Chloroacetaldehyde. Chloroacetaldehyde + NAD+ + H2O <=> Chloroacetic acid + NADH + H+ (R05286, EC 1.2.1.3). Catalysed by aldehyde dehydrogenase (NAD+): AOR13_3022.
- Chloroacetaldehyde <=> 2-Chloroethanol. 2-Chloroethanol + 2 Ferricytochrome c <=> Chloroacetaldehyde + 2 Ferrocytochrome c + 2 H+ (R05285, EC 1.1.2.8). Catalysed by alcohol dehydrogenase (cytochrome c): AOR13_207.
- 2-Chloroethanol <=> 1,2-Dichloroethane. 1,2-Dichloroethane + H2O <=> 2-Chloroethanol + Hydrochloric acid (R05284, EC 3.8.1.5). Catalysed by haloalkane dehalogenase: AOR13_1280.
- Chloroacetic acid <=> Glycolate. Chloroacetic acid + H2O <=> Glycolate + Hydrochloric acid (R05287, EC 3.8.1.2). Catalysed by 2-haloacid dehalogenase: AOR13_1865, AOR13_3191.
- cis-2-Chloro-4-carboxymethylenebut-2-en-1,4-olide <=> 2-Chloromaleylacetate. cis-2-Chloro-4-carboxymethylenebut-2-en-1,4-olide + H2O <=> 2-Chloromaleylacetate (R05511, EC 3.1.1.45). Catalysed by carboxymethylenebutenolidase: AOR13_644.
- Reduced riboflavin <=> Riboflavin. Reduced riboflavin + NADP+ <=> Riboflavin + NADPH + H+ (R05707, EC 1.5.1.41). Catalysed by NAD(P)H-flavin reductase: AOR13_4004.
- 1-(1-Alkenyl)-sn-glycero-3-phosphoethanolamine <=> O-1-Alk-1-enyl-2-acyl-sn-glycero-3-phosphoethanolamine. O-1-Alk-1-enyl-2-acyl-sn-glycero-3-phosphoethanolamine + H2O <=> 1-(1-Alkenyl)-sn-glycero-3-phosphoethanolamine + Carboxylate (R07379, EC 3.1.1.4). Catalysed by phospholipase A1/A2: AOR13_798; TAG lipase / steryl ester hydrolase / phospholipase A2 / LPA acyltransferase: AOR13_986.
- 4-Fluoromuconolactone <=> 2-Maleylacetate. 4-Fluoromuconolactone + H2O <=> 2-Maleylacetate + Hydrofluoric acid (R08121, EC 3.1.1.45). Catalysed by carboxymethylenebutenolidase: AOR13_644.
- Reduced riboflavin <=> Riboflavin. Reduced riboflavin + NAD+ <=> Riboflavin + NADH + H+ (R09750, EC 1.5.1.41). Catalysed by NAD(P)H-flavin reductase: AOR13_4004.
- Linamarin <=> Acetone cyanohydrin. Linamarin + H2O <=> Acetone cyanohydrin + beta-D-Glucose (R10040, EC 3.2.1.21). Catalysed by beta-glucosidase: AOR13_2665, AOR13_3813; beta-glucosidase: AOR13_3821.
- (S)-2-Aminobutanoate <=> 2-Oxobutanoate. (S)-2-Aminobutanoate + 2-Oxoglutarate <=> 2-Oxobutanoate + L-Glutamate (R10991, EC 2.6.1.42). Catalysed by branched-chain amino acid aminotransferase: AOR13_3594.
- (S)-2-Aminobutanoate <=> gamma-L-Glutamyl-L-2-aminobutyrate. ATP + L-Glutamate + (S)-2-Aminobutanoate <=> ADP + Orthophosphate + gamma-L-Glutamyl-L-2-aminobutyrate (R10993, EC 6.3.2.2). Catalysed by glutamate---cysteine ligase: AOR13_2351.
- gamma-L-Glutamyl-L-2-aminobutyrate <=> Ophthalmate. ATP + gamma-L-Glutamyl-L-2-aminobutyrate + Glycine <=> ADP + Orthophosphate + Ophthalmate (R10994, EC 6.3.2.3). Catalysed by glutathione synthase: AOR13_399.
- Oxamate <=> Oxalate. Oxamate + H2O <=> Oxalate + Ammonia (R11617, EC 3.5.1.126). Catalysed by oxamate amidohydrolase: AOR13_1982.
- H. pylori KDO2-lipid IVA <=> Stearoyl-KDO2-lipid IVA. Octadecanoyl-[acyl-carrier protein] + H. pylori KDO2-lipid IVA <=> Stearoyl-KDO2-lipid IVA + Acyl-carrier protein (R12193, EC 2.3.1.-). Catalysed by Kdo2-lipid IVA lauroyltransferase/acyltransferase: AOR13_710.
- Acyl-[acyl-carrier protein] <=> Acyl phosphate. Acyl-[acyl-carrier protein] + Orthophosphate <=> Acyl phosphate + Acyl-carrier protein (R12240, EC 2.3.1.274). Catalysed by phosphate acyltransferase: AOR13_1856.
- Daidzin <=> Daidzein. Daidzin + H2O <=> Daidzein + beta-D-Glucose (R13051, EC 3.2.1.21). Catalysed by beta-glucosidase: AOR13_2665, AOR13_3813; beta-glucosidase: AOR13_3821.
- Acyl-[acyl-carrier protein] + Malonyl-[acyl-carrier protein] <=> 3-Oxoacyl-[acyl-carrier protein] + CO2 + Acyl-carrier protein (R02768, EC 2.3.1.179, 2.3.1.41). Catalysed by 3-oxoacyl-[acyl-carrier-protein] synthase I: AOR13_1027; 3-oxoacyl-[acyl-carrier-protein] synthase II: AOR13_1851.
- 1,3,4,6-Tetrachloro-1,4-cyclohexadiene + H2O <=> 2,4,5-Trichloro-2,5-cyclohexadiene-1-ol + Hydrochloric acid (R05369, EC 3.8.1.5). Catalysed by haloalkane dehalogenase: AOR13_1280.
- 2,4,5-Trichloro-2,5-cyclohexadiene-1-ol + H2O <=> 2,5-Dichloro-2,5-cyclohexadiene-1,4-diol + Hydrochloric acid (R05370, EC 3.8.1.5). Catalysed by haloalkane dehalogenase: AOR13_1280.

Other genes on the map
- AOR13_1539: Cytochrome c oxidase subunit CcoN [K00404; EC 7.1.1.9]
- AOR13_1540: Cytochrome c oxidase subunit CcoO [K00405]
- AOR13_1542: Cytochrome c oxidase subunit CcoP [K00406]
- AOR13_1541: Cytochrome c oxidase subunit CcoQ [K00407]
- AOR13_3792: Cyd operon protein YbgT [K00424; EC 7.1.1.7]
- AOR13_126: Fatty acid desaturase [K00507; EC 1.14.19.1]
- AOR13_3541: ATP synthase alpha chain [K02111; EC 7.1.2.2, 7.2.2.1]
- AOR13_3543: ATP synthase beta chain [K02112; EC 7.1.2.2, 7.2.2.1]
- AOR13_3540: ATP synthase delta chain [K02113]
- AOR13_3544: ATP synthase epsilon chain [K02114]
- AOR13_3542: ATP synthase gamma chain [K02115]
- AOR13_3603: Cytochrome oxidase biogenesis protein Cox11-CtaG, copper delivery to Cox1 [K02258]
- AOR13_3602: Cytochrome c oxidase polypeptide I [K02274; EC 7.1.1.9]
- AOR13_3601: Cytochrome c oxidase polypeptide II [K02275; EC 7.1.1.9]
- AOR13_3604: Cytochrome c oxidase polypeptide III [K02276; EC 7.1.1.9]
- AOR13_595: Cytochrome O ubiquinol oxidase subunit III [K02299]
- AOR13_594: Cytochrome O ubiquinol oxidase subunit IV [K02300]
- AOR13_3151: lipopolysaccharide heptosyltransferase-1 [K02841; EC 2.4.99.23]
- AOR13_422: Cell division protein FtsI [K03587; EC 3.4.16.4]
- AOR13_3750: NADH dehydrogenase [K03885; EC 1.6.5.9]
- AOR13_3138: Multimodular transpeptidase-transglycosylase [K05365; EC 2.4.99.28, 3.4.16.4]
- AOR13_3094: Multimodular transpeptidase-transglycosylase [K05366; EC 2.4.99.28, 3.4.16.4]
- AOR13_1767: Penicillin-binding protein 2 (PBP-2) [K05515; EC 3.4.16.4]
- AOR13_1770: D-alanyl-D-alanine carboxypeptidase [K07258; EC 3.4.16.4]
- AOR13_475: hypothetical protein [K21162]
- AOR13_1012: linoleoyl-coa desaturase (delta-desaturase) [K22769; EC 1.14.19.-]
- AOR13_1013: Flavodoxin reductases (ferredoxin-NADPH reductases) family 1 [K22770]

Modules complete in this genome
- Valine/isoleucine biosynthesis, pyruvate => valine / 2-oxobutanoate => isoleucine (M00019)
- Serine biosynthesis, glycerate-3P => serine (M00020)
- Cysteine biosynthesis, serine => cysteine (M00021)
- Shikimate pathway, phosphoenolpyruvate + erythrose-4P => chorismate (M00022)
- Tryptophan biosynthesis, chorismate => tryptophan (M00023)
- Riboflavin biosynthesis, plants and bacteria, GTP => riboflavin/FMN/FAD (M00125)
- Tetrahydrofolate biosynthesis, GTP => THF (M00126)
- Histidine biosynthesis, PRPP => histidine (M00026)
- De novo purine biosynthesis, PRPP + glutamine => IMP (M00048)
- Adenine ribonucleotide biosynthesis, IMP => ADP,ATP (M00049)
- Pyrimidine ribonucleotide biosynthesis, UMP => UDP/UTP,CDP/CTP (M00052)
- Cytochrome c oxidase, cbb3-type (M00156)
- Deoxyribonucleotide biosynthesis, ADP/GDP/CDP/UDP => dATP/dGTP/dCTP/dUTP (M00053)
- Leucine degradation, leucine => acetoacetate + acetyl-CoA (M00036)
- beta-Oxidation, acyl-CoA synthesis (M00086)
- Glucuronate degradation, glucuronate => pyruvate + glyceraldehyde-3P (M00061)
- CMP-KDO biosynthesis, ribulose-5P => CMP-KDO (M00063)
- Cytochrome bd ubiquinol oxidase (M00153)
- Succinate dehydrogenase, prokaryotes (M00149)
- Citrate cycle, first carbon oxidation, oxaloacetate => 2-oxoglutarate (M00010)
- Citrate cycle, second carbon oxidation, 2-oxoglutarate => oxaloacetate (M00011)
- Glyoxylate cycle (M00012)
- Glycolysis, core module involving three-carbon compounds (M00002)
- Gluconeogenesis, oxaloacetate => fructose-6P (M00003)
- Pentose phosphate pathway (Pentose phosphate cycle) (M00004)
- PRPP biosynthesis, ribose-5P => PRPP (M00005)
- Pentose phosphate pathway, oxidative phase, glucose-6P => ribulose-5P (M00006)
- Glycolysis (Embden-Meyerhof pathway), glucose => pyruvate (M00001)
- NAD biosynthesis, aspartate => quinolinate => NAD (M00115)
- Ubiquinone biosynthesis, prokaryotes, chorismate (+ polyprenyl-PP) => ubiquinol (M00117)
- Glutathione biosynthesis, glutamate => glutathione (M00118)
- Pentose phosphate pathway, non-oxidative phase, fructose-6P => ribose-5P (M00007)
- Entner-Doudoroff pathway, glucose-6P => glyceraldehyde-3P + pyruvate (M00008)
- Citrate cycle (TCA cycle, Krebs cycle) (M00009)
- Proline biosynthesis, glutamate => proline (M00015)
- Lysine biosynthesis, succinyl-DAP pathway, aspartate => lysine (M00016)
- Threonine biosynthesis, aspartate => homoserine => threonine (M00018)
- Coenzyme A biosynthesis, pantothenate => CoA (M00120)
- Heme biosynthesis, plants and bacteria, glutamate => heme (M00121)
- Biotin biosynthesis, pimeloyl-ACP/CoA => biotin (M00123)
- Pyridoxal phosphate biosynthesis, erythrose-4P => pyridoxal-P (M00124)
- Assimilatory sulfate reduction, sulfate => H2S (M00176)
- Cytochrome c oxidase, prokaryotes (M00155)
- UDP-Glc biosynthesis, Glc => UDP-Glc (M00549)
- Betaine biosynthesis, choline => betaine (M00555)
- Glycine cleavage system (M00621)
- Galactose degradation, Leloir pathway, galactose => alpha-D-glucose-1P (M00632)
- Cytochrome o ubiquinol oxidase (M00417)
- UDP-Gal biosynthesis, Gal => UDP-Gal (M00554)
- Isoleucine biosynthesis, threonine => 2-oxobutanoate => isoleucine (M00570)
- Phosphate acetyltransferase-acetate kinase pathway, acetyl-CoA => acetate (M00579)
- Leucine biosynthesis, 2-oxoisovalerate => 2-oxoisocaproate (M00432)
- Fatty acid biosynthesis, initiation (M00082)
- Fatty acid biosynthesis, elongation (M00083)
- CAM (Crassulacean acid metabolism), dark (M00168)
- Pyruvate oxidation, pyruvate => acetyl-CoA (M00307)
- beta-Oxidation (M00087)
- Phosphatidylethanolamine (PE) biosynthesis, PA => PS => PE (M00093)
- Siroheme biosynthesis, glutamyl-tRNA => siroheme (M00846)
- Glycogen degradation, glycogen => glucose-6P (M00855)
- dTDP-L-Rha biosynthesis, Glc-1P => dTDP-L-Rha (M00793)
- Glycogen biosynthesis, glucose-1P => glycogen/starch (M00854)
- Lipoic acid biosynthesis, plants and bacteria, octanoyl-ACP => dihydrolipoyl-E2/H (M00881)
- Molybdenum cofactor biosynthesis, GTP => molybdenum cofactor (M00880)
- Betaine degradation, bacteria, betaine => pyruvate (M00975)
- Proline degradation, proline => glutamate (M00970)
- Guanine ribonucleotide degradation, GMP => Urate (M00959)
- UDP-GlcNAc biosynthesis, prokaryotes, Fru-6P => UDP-GlcNAc (M00909)
- Adenine ribonucleotide degradation, AMP => Urate (M00958)
- UDP-MurNAc biosynthesis, Fru-6P => UDP-MurNAc (M00995)
- UDP-GlcA/GalA biosynthesis, UDP-Glc => UDP-GlcA => UDP-GalA (M00999)
- Methylcitrate cycle (M00982)
